One subsystem of Generic genome-scale metabolic model of Homo sapiens (QuantitativeBiology/ai-hackathon-humangem), a genome-scale metabolic model of Homo sapiens: 53 reactions and 30 genes.

1. C-3 Sterol Keto Reductase (Zymosterol), EC 1.1.1.270
   H+ + NADPH + 5alpha-cholesta-8,24-dien-3-one -> NADP+ + zymosterol  (endoplasmic reticulum)
   Genes: HSD17B7
   Evidence: PMID 12829805
   Rhea 33459; KEGG R12405; MetaNetX MNXR151379

2. 3-Beta-Hydroxysteroid-Delta (8), Delta (7)-Isomerase, EC 5.3.3.5
   zymosterol -> 5alpha-cholesta-7,24-dien-3beta-ol  (endoplasmic reticulum)
   Genes: EBP
   Evidence: PMID 10391219
   Rhea 33999; KEGG R04804; MetaNetX MNXR148979

3. Lathosterol Oxidase, EC 1.14.19.20
   5alpha-cholesta-7,24-dien-3beta-ol + H+ + NADPH + O2 -> 7-dehydrodesmosterol + 2 H2O + NADP+  (endoplasmic reticulum)
   Genes: SC5D
   Evidence: PMID 10344195
   Rhea 34003; MetaNetX MNXR101244

4. 7-Dehydrocholesterol Reductase, EC 1.3.1.21
   7-dehydrodesmosterol + H+ + NADPH -> desmosterol + NADP+  (endoplasmic reticulum)
   Genes: DHCR7
   Evidence: PMID 9465114
   Rhea 46740; MetaNetX MNXR97383

5. 24-Dehydrocholesterol Reductase [Precursor], EC 2.3.1.42
   desmosterol + FADH2 -> cholesterol + FAD  (endoplasmic reticulum)
   Genes: DHCR24
   Evidence: PMID 17984220, 19520779, 19520780
   MetaNetX MNXR97382

6. Desmosterol Reductase, EC 1.3.1.72
   desmosterol + H+ + NADPH -> cholesterol + NADP+  (endoplasmic reticulum)
   Genes: DHCR24
   Evidence: PMID 17015489, 18216769, 6833883, 11229876
   Rhea 36391; KEGG R01457; MetaNetX MNXR97801

7. Lanosterol D24-Reductase, EC 1.3.1.72
   lathosterol + NADP+ <-> 5alpha-cholesta-7,24-dien-3beta-ol + H+ + NADPH  (endoplasmic reticulum)
   Genes: DHCR24
   Evidence: PMID 7946524
   Rhea 13685; KEGG R05703; MetaNetX MNXR96690

8. Delta24-Sterol Reductase, EC 1.3.1.72
   H+ + NADPH + zymosterol <-> cholestenol + NADP+  (endoplasmic reticulum)
   Genes: DHCR24
   Evidence: PMID 12162789, 9291139, 9638657
   Rhea 36399; KEGG R07498; MetaNetX MNXR105284

9. 5Alpha-Cholest-7-En-3Beta-Ol Delta7-Delta8-Isomerase, EC 5.3.3.5
   lathosterol <-> cholestenol  (endoplasmic reticulum)
   Genes: EBP
   Evidence: PMID 10391219, 12133002, 4475632, 5810070
   Rhea 15281; KEGG R03353; MetaNetX MNXR96687

10. 3-hydroxy-3-methylglutaryl-CoA synthase (acetoacetyl-CoA), EC 2.3.3.10
   acetoacetyl-CoA + acetyl-CoA + H2O -> CoA + H+ + HMG-CoA  (cytosol)
   Genes: HMGCS1
   Evidence: PMID 7913309, 11087424, 11108725, 1358203, 7893153
   Rhea 10188; KEGG R01978; MetaNetX MNXR145223

11. hydroxymethylglutaryl-CoA reductase (Ir), EC 1.1.1.88
   2 H+ + HMG-CoA + 2 NADPH -> (R)-mevalonate + CoA + 2 NADP+  (endoplasmic reticulum)
   Genes: HMGCR
   Evidence: PMID 2991281
   Rhea 15989; KEGG R02082; MetaNetX MNXR145221

12. hydroxymethylglutaryl-CoA lyase, EC 4.1.3.4
   HMG-CoA -> acetoacetate + acetyl-CoA  (peroxisome)
   Genes: HMGCL
   Evidence: PMID 11111079
   Rhea 24404; KEGG R01360; MetaNetX MNXR145225

13. acetyl-CoA:acetyl-CoA C-acetyltransferase, EC 2.3.1.9
   acetoacetyl-CoA + CoA <-> 2 acetyl-CoA  (peroxisome)
   Genes: ACAT2
   Evidence: PMID 10064897, 10806397, 1121274, 11330060, 15733928, 1679347, 16927236, 17236799, 1735445, 1979337, 3194209, 6131897, 6378901, 7911016, 8241273
   Rhea 21039, 21036; KEGG R00238; MetaNetX MNXR190494

14. ATP:(R)-5-diphosphomevalonate carboxy-lyase (adding ATP, EC 4.1.1.33
   (R)-5-diphosphomevalonate + ATP -> ADP + CO2 + isopentenyl-pPP + Pi  (cytosol)
   Genes: MVD
   Evidence: PMID 8626466, 11108725, 12121718, 12520181, 12736493, 12913254, 14972328, 15467276, 17180682, 8626466, 9375384
   Rhea 23732; KEGG R01121; MetaNetX MNXR153392

15. Dimethylallyl-diphosphate:isopentenyl-diphosphate dimethylallyltranstransferase, EC 2.5.1.1, 2.5.1.10, 2.5.1.29
   dimethylallyl-PP + isopentenyl-pPP -> geranyl-PP + PPi  (cytosol)
   Genes: GGPS1 or FDPS
   Evidence: PMID 10026212, 9741684, 16684881, 11108725, 12121718, 17180682, 7295734, 8119922, 8188698
   Rhea 22408; KEGG R01658; MetaNetX MNXR97512

16. Geranyl-diphosphate:isopentenyl-diphosphate geranyltrans-transferase, EC 2.5.1.1, 2.5.1.10, 2.5.1.29
   geranyl-PP + isopentenyl-pPP -> farnesyl-PP + PPi  (cytosol)
   Genes: GGPS1 or FDPS
   Evidence: PMID 10026212, 9741684, 16684881, 11108725, 12121718, 17180682, 7295734, 8119922, 8188698
   Rhea 19361; KEGG R02003; MetaNetX MNXR198625

17. Farnesyltranstransferase, EC 2.5.1.29
   farnesyl-PP + isopentenyl-pPP -> PPi + 2-Trans,6-Trans,10-Trans-Geranylgeranyl Diphosphate  (cytosol)
   Genes: GGPS1
   Evidence: PMID 17477828, 17477829
   MetaNetX MNXR198305

18. Cytochrome P450 Lanosterol 14-Alpha-Demethylase (NADP), EC 1.14.14.1
   2 H+ + lanosterol + 3 NADPH + 3 O2 -> 4,4-dimethyl-5alpha-cholesta-8,14,24-trien-3beta-ol + formate + 4 H2O + 3 NADP+  (cytosol)
   Genes: CYP4F8
   Evidence: PMID 10405341
   MetaNetX MNXR145449

19. Lathosterol Oxidase, EC 1.14.19.20
   H+ + lathosterol + NADPH + O2 -> 2 H2O + NADP+ + provitamin D3  (endoplasmic reticulum)
   Genes: SC5D or CYP7A1
   Evidence: PMID 10344195
   MetaNetX MNXR101245

20. 7-Dehydrocholesterol Reductase, EC 1.3.1.21
   H+ + NADPH + provitamin D3 -> cholesterol + NADP+  (endoplasmic reticulum)
   Genes: DHCR7
   Evidence: PMID 15670717
   Rhea 23984; KEGG R01456; MetaNetX MNXR147315

21. cytochrome P450 (provitamin D3), EC 1.14.15.15
   H+ + NADH + O2 + provitamin D3 -> 27alpha-hydroxy-7-dehydrocholesterol + H2O + NAD+  (cytosol)
   Genes: CYP27A1
   Evidence: PMID 11254748, 12581873
   MetaNetX MNXR103635

22. 24-dehydrocholesterol reductase (zymosterol), EC 1.3.1.72
   H+ + NADPH + zymosterol -> cholestenol + NADP+  (cytosol)
   Genes: DHCR24
   Evidence: PMID 12162789, 9291139, 9638657
   Rhea 36399; KEGG R07498; MetaNetX MNXR105284

23. (S)-3-hydroxy-3-methylglutaryl-CoA acetoacetate-lyase (acetyl-CoA-forming), EC 4.1.3.4
   HMG-CoA -> acetoacetate + acetyl-CoA  (mitochondria)
   Genes: HMGCL or HMGCLL1
   Evidence: PMID 8440722, 164460, 8440722
   Rhea 24404; KEGG R01360; MetaNetX MNXR145225

24. Acetoacetate:CoA ligase (AMP-forming), EC 6.2.1.16
   acetoacetate + ATP + CoA -> acetoacetyl-CoA + AMP + PPi  (mitochondria)
   Genes: AACS
   Evidence: PMID 4073493
   Rhea 16118, 16117; KEGG R01357; MetaNetX MNXR190484

25. Squalene Synthase, EC 2.5.1.21
   2 farnesyl-PP + H+ + NADPH -> NADP+ + 2 PPi + squalene  (endoplasmic reticulum)
   Genes: FDFT1
   Evidence: PMID 1318747
   Rhea 32295; KEGG R06223; MetaNetX MNXR197773

26. Squalene Epoxidase, Endoplasmic Reticular (NADP), EC 1.14.14.17
   H+ + NADPH + O2 + squalene -> H2O + NADP+ + squalene 2,3-oxide  (endoplasmic reticulum)
   Genes: SQLE
   Evidence: PMID 1964954
   MetaNetX MNXR146441

27. Lanosterol Synthase, EC 5.4.99.7
   squalene 2,3-oxide -> lanosterol  (endoplasmic reticulum)
   Genes: LSS
   Evidence: PMID 17925399, 17925400, 18830876, 18830877
   Rhea 14621; KEGG R03199; MetaNetX MNXR145451

28. Lanosterol, NADPH:Oxygen Oxidoreductase (14-Methyl Cleaving), EC 1.14.14.154
   2 H+ + lanosterol + 3 NADPH + 3 O2 -> 4,4-dimethyl-5alpha-cholesta-8,14,24-trien-3beta-ol + formate + 4 H2O + 3 NADP+  (endoplasmic reticulum)
   Genes: CYP51A1
   Evidence: PMID 11969204, 7946524
   MetaNetX MNXR145449

29. C-14 Sterol Reductase, EC 1.3.1.70
   4,4-dimethyl-5alpha-cholesta-8,14,24-trien-3beta-ol + H+ + NADPH -> 14-demethyllanosterol + NADP+  (endoplasmic reticulum)
   Genes: TM7SF2
   Evidence: PMID 11969204, 16784888, 7946524
   Rhea 18561; KEGG R05639; MetaNetX MNXR149263

30. C-4 Sterol Methyl Oxidase (4, 4-Dimethylzymosterol), EC 1.14.18.9
   14-demethyllanosterol + 3 H+ + 3 NADPH + 3 O2 -> 4alpha-carboxy-4beta-methyl-5alpha-cholesta-8,24-dien-3beta-ol + 4 H2O + 3 NADP+  (endoplasmic reticulum)
   Genes: MSMO1
   MetaNetX MNXR149953

31. C-3 Sterol Dehydrogenase (4-Methylzymosterol), EC 1.1.1.170
   4alpha-carboxy-4beta-methyl-5alpha-cholesta-8,24-dien-3beta-ol + NADP+ -> 3-keto-4-methylzymosterol + CO2 + H+ + NADPH  (endoplasmic reticulum)
   Genes: NSDHL
   Evidence: PMID 10710235, 14506130
   MetaNetX MNXR95038

32. Hydroxysteroid (17-Beta) Dehydrogenase 7, EC 1.1.1.270
   3-keto-4-methylzymosterol + H+ + NADPH <-> 4alpha-methylzymosterol + NADP+  (endoplasmic reticulum)
   Genes: HSD17B7
   Evidence: PMID 10544267, 12732193, 12829805
   Rhea 36379

33. C-3 Sterol Dehydrogenase (4-Methylzymosterol), EC 1.1.1.170
   4alpha-carboxy-4beta-methyl-5alpha-cholesta-8,24-dien-3beta-ol + NAD+ -> 3-keto-4-methylzymosterol + CO2 + H+ + NADH  (endoplasmic reticulum)
   Genes: NSDHL
   Evidence: PMID 12829805
   MetaNetX MNXR153124

34. Farnesyl-Diphosphate:Farnesyl-Diphosphate Farnesyltransferase, EC 2.5.1.21
   2 farnesyl-PP -> PPi + presqualene-PP  (endoplasmic reticulum)
   Genes: FDFT1
   Evidence: PMID 11108725, 1527001, 17180682, 7864626, 8509416
   Rhea 22672; MetaNetX MNXR197747

35. Presqualene Diphosphate:Farnesyl-Diphosphate Farnesyltransferase, EC 2.5.1.21
   H+ + NADPH + presqualene-PP -> NADP+ + PPi + squalene  (endoplasmic reticulum)
   Genes: FDFT1
   Evidence: PMID 10449533, 1527001, 7864626, 8509416
   Rhea 22233, 22232; MetaNetX MNXR166199

36. 7-Dehydrocholesterol Reductase, EC 1.3.1.21
   7-dehydrodesmosterol + H+ + NADPH <-> desmosterol + NADP+  (nucleus)
   Genes: DHCR7
   Evidence: PMID 11111101
   Rhea 46740; MetaNetX MNXR97383

37. 3-hydroxyacyl-CoA dehydrogenase (desmosterol), EC 1.1.1.35
   desmosterol + H+ + NADPH <-> cholesterol + NADP+  (nucleus)
   Evidence: PMID 11111101
   Rhea 36391; KEGG R01457; MetaNetX MNXR97801

38. Delta14-Sterol Reductase, EC 1.3.1.70
   H+ + NADPH + 4,4-dimethyl-5alpha-cholesta-8,14-dien-3beta-ol <-> 4,4-dimethyl-5alpha-cholesta-8-en-3-beta-ol + NADP+  (endoplasmic reticulum)
   Genes: TM7SF2
   Evidence: PMID 11111101
   Rhea 46812; MetaNetX MNXR103804

39. 24,25-dihydrolanosterol to 4,4-Dimethylcholesta-8(9),14-Dien-3Beta-Ol conversion
   3 24,25-dihydrolanosterol + CO2 <-> 2 H2O + 3 4,4-dimethyl-5alpha-cholesta-8,14-dien-3beta-ol + 4 One Carbon Unit  (cytosol)
   Evidence: PMID 11111101

40. lanosterol to 4,4-dimethyl-5alpha-cholesta-8,14,24-trien-3beta-ol conversion
   CO2 + 3 lanosterol -> 3 4,4-dimethyl-5alpha-cholesta-8,14,24-trien-3beta-ol + 2 H2O + 4 One Carbon Unit  (cytosol)
   Evidence: PMID 11111101

41. (R)-Mevalonate:NADP+ oxidoreductase (CoA acylating), EC 1.1.1.34
   2 H+ + HMG-CoA + 2 NADPH -> (R)-mevalonate + CoA + 2 NADP+  (peroxisome)
   Genes: HMGCR
   Evidence: PMID 10698924, 11108725, 12454262, 3745272, 3883347
   Rhea 15989; KEGG R02082; MetaNetX MNXR145221

42. Mevalonate Kinase (ATP), EC 2.7.1.36
   (R)-mevalonate + ATP -> (R)-5-phosphomevalonate + ADP + H+  (peroxisome)
   Genes: MVK
   Evidence: PMID 11111079
   Rhea 17066, 17065; KEGG R02245; MetaNetX MNXR145601

43. Phosphomevalonate Kinase, EC 2.7.4.2
   (R)-5-phosphomevalonate + ATP -> (R)-5-diphosphomevalonate + ADP  (peroxisome)
   Genes: PMVK
   Evidence: PMID 11111079
   Rhea 16342, 16341; KEGG R03245; MetaNetX MNXR146087

44. Diphosphomevalonate Decarboxylase, EC 4.1.1.33
   (R)-5-diphosphomevalonate + ATP -> ADP + CO2 + isopentenyl-pPP + Pi  (peroxisome)
   Genes: MVD
   Evidence: PMID 8188698
   Rhea 23732; KEGG R01121; MetaNetX MNXR153392

45. Dimethylallyltranstransferase, EC 2.5.1.1
   dimethylallyl-PP + isopentenyl-pPP -> geranyl-PP + PPi  (peroxisome)
   Genes: FDPS
   Evidence: PMID 8188698
   Rhea 22408; KEGG R01658; MetaNetX MNXR97512

46. Geranyltranstransferase, EC 2.5.1.10
   geranyl-PP + isopentenyl-pPP -> farnesyl-PP + PPi  (peroxisome)
   Genes: FDPS
   Evidence: PMID 8188698
   Rhea 19361; KEGG R02003; MetaNetX MNXR198625

47. Isopentenyl-Diphosphate D-Isomerase, EC 5.3.3.2
   isopentenyl-pPP <-> dimethylallyl-PP  (peroxisome)
   Genes: IDI1 or IDI2
   Evidence: PMID 11111079
   Rhea 23284; KEGG R01123; MetaNetX MNXR100796

48. sterol esterase, EC 3.1.1.13
   H2O + 1-Gamma-Linolenoyl-Cholesterol, Cholesterol-Ester (18:3, Delta 6, 9, 12) -> cholesterol + gamma-linolenate + H+  (lysosome)
   Genes: LIPA or CEL
   Evidence: PMID 377822

49. Hydrolysis of 1-Linoleoyl-Cholesterol, Cholesterol-Ester (18:2, Delta 9, 12), EC 3.1.1.13
   H2O + 1-Linoleoyl-Cholesterol, Cholesterol-Ester (18:2, Delta 9, 12) -> cholesterol + H+ + linoleate  (lysosome)
   Genes: LIPA or CEL
   Evidence: PMID 377822
   MetaNetX MNXR163282

50. Hydrolysis of 1-Vaccenoyl-Cholesterol, Cholesterol-Ester (18:1, Delta 11), EC 3.1.1.13
   H2O + 1-Vaccenoyl-Cholesterol, Cholesterol-Ester (18:1, Delta 11) -> cholesterol + cis-vaccenic acid + H+  (lysosome)
   Genes: LIPA or CEL
   Evidence: PMID 377822

51. sterol esterase (Cholesteryl Arachidonate), EC 3.1.1.13
   H2O + Cholesteryl Arachidonate, Cholesterol-Ester (20:4, Delta 5,8,11,14) -> arachidonate + cholesterol + H+  (lysosome)
   Genes: LIPA or CEL
   Evidence: PMID 377822
   MetaNetX MNXR105451

52. sterol esterase, EC 3.1.1.13
   H2O + Cholesteryl Docosahexanoate, Cholesterol-Ester (22:6, Delta 4,7,10,13,16,19) -> cholesterol + DHA + H+  (lysosome)
   Genes: LIPA or CEL
   Evidence: PMID 377822
   MetaNetX MNXR163284

53. mevalonate lactonisation
   (R)-mevalonate + H+ <-> H2O + Mevalonate-Lactone  (cytosol)
   Evidence: PMID 11522061
   MetaNetX MNXR159729

Genes: TM7SF2, NSDHL, HSD17B7, MSMO1, DHCR24, DHCR7, FDPS, MVD, EBP, HMGCS1, HMGCR, HMGCL, GGPS1, IDI1, IDI2, CYP4F8, LSS, SC5D, CYP7A1, MVK, CYP27A1, AACS, HMGCLL1, PMVK, SQLE, FDFT1, CYP51A1, ACAT2, LIPA, CEL

Subsystem: Cholesterol metabolism